A KEGG organism pathway
Organism: Sphingomonas melonis (Prokaryotes > Bacteria > Alphaproteobacteria > Sphingomonas) (part 1 of 2)
Derived from the reference map by orthology, which does not show that the pathway is active here.

Reaction sequence 1
Step 1: beta-D-Glucose 6-phosphate <=> D-Glucono-1,5-lactone 6-phosphate. beta-D-Glucose 6-phosphate + NADP+ <=> D-Glucono-1,5-lactone 6-phosphate + NADPH + H+ (R02736, EC 1.1.1.363, 1.1.1.49). Catalysed by glucose-6-phosphate 1-dehydrogenase: BJP26_09385. Alternatively: beta-D-Glucose 6-phosphate + NAD+ <=> D-Glucono-1,5-lactone 6-phosphate + NADH + H+ (R10907, EC 1.1.1.363). Catalysed by glucose-6-phosphate 1-dehydrogenase: BJP26_09385.
Step 2: D-Glucono-1,5-lactone 6-phosphate <=> 6-Phospho-D-gluconate. D-Glucono-1,5-lactone 6-phosphate + H2O <=> 6-Phospho-D-gluconate (R02035, EC 3.1.1.31). Catalysed by 6-phosphogluconolactonase: BJP26_09390; 6-phosphogluconolactonase: BJP26_09315.
Step 3: 6-Phospho-D-gluconate <=> D-Ribulose 5-phosphate. 6-Phospho-D-gluconate + NADP+ <=> D-Ribulose 5-phosphate + CO2 + NADPH + H+ (R01528, EC 1.1.1.44). Catalysed by 6-phosphogluconate dehydrogenase: BJP26_05970. Alternatively: 6-Phospho-D-gluconate + NAD+ <=> D-Ribulose 5-phosphate + CO2 + NADH + H+ (R10221, EC 1.1.1.343). Catalysed by 6-phosphogluconate dehydrogenase: BJP26_05970.
Step 4: D-Ribulose 5-phosphate <=> D-Xylulose 5-phosphate (R01529, EC 5.1.3.1). Catalysed by ribulose-phosphate 3-epimerase: BJP26_02050.
Step 5: From the product of step 3: D-Ribulose 5-phosphate <=> D-Ribose 5-phosphate. D-Ribose 5-phosphate <=> D-Ribulose 5-phosphate (R01056, EC 5.3.1.6). Catalysed by ribose 5-phosphate isomerase A: BJP26_05955; ribose 5-phosphate isomerase B: BJP26_04485.
Step 6: D-Ribose 5-phosphate + D-Xylulose 5-phosphate <=> Sedoheptulose 7-phosphate + D-Glyceraldehyde 3-phosphate. Sedoheptulose 7-phosphate + D-Glyceraldehyde 3-phosphate <=> D-Ribose 5-phosphate + D-Xylulose 5-phosphate (R01641, EC 2.2.1.1). Catalysed by transketolase: BJP26_05960.
Step 7: Sedoheptulose 7-phosphate + D-Glyceraldehyde 3-phosphate <=> D-Erythrose 4-phosphate + D-Fructose 6-phosphate (R08575, EC 2.2.1.2). Catalysed by transaldolase: BJP26_05965.
Step 8: D-Erythrose 4-phosphate + D-Xylulose 5-phosphate <=> D-Fructose 6-phosphate + D-Glyceraldehyde 3-phosphate. D-Fructose 6-phosphate + D-Glyceraldehyde 3-phosphate <=> D-Erythrose 4-phosphate + D-Xylulose 5-phosphate (R01067, EC 2.2.1.1). Catalysed by transketolase: BJP26_05960.
Step 9: D-Fructose 6-phosphate <=> alpha-D-Glucose 6-phosphate. alpha-D-Glucose 6-phosphate <=> D-Fructose 6-phosphate (R13199, EC 5.3.1.9). Catalysed by glucose-6-phosphate isomerase: BJP26_06410.
Step 10: alpha-D-Glucose 6-phosphate <=> beta-D-Glucose 6-phosphate (R02739, EC 5.3.1.9). Catalysed by glucose-6-phosphate isomerase: BJP26_06410.

Reaction sequence 2 (genes listed for only part of it)
Step 1: Oxaloacetate + Propanoyl-CoA <=> 2-Methylcitrate. 2-Methylcitrate + CoA <=> Propanoyl-CoA + Oxaloacetate + H2O (R00931, EC 2.3.3.5). Catalysed by 2-methylcitrate synthase: BJP26_06485.
Step 2: 2-Methylcitrate <=> 2-Methyl-trans-aconitate. 2-Methylcitrate <=> 2-Methyl-trans-aconitate + H2O (R11263, EC 4.2.1.117). Catalysed by 2-methylcitrate dehydratase (2-methyl-trans-aconitate forming): BJP26_06495.
Step 3: 2-Methyl-trans-aconitate <=> (Z)-But-2-ene-1,2,3-tricarboxylate (R11264, EC 5.3.3.-). Catalysed by 2-methylaconitate isomerase: BJP26_06490.
Step 4: (Z)-But-2-ene-1,2,3-tricarboxylate <=> (2S,3R)-3-Hydroxybutane-1,2,3-tricarboxylate. Reaction R04425. No gene is listed for this step.
Step 5: (2S,3R)-3-Hydroxybutane-1,2,3-tricarboxylate <=> Succinate. (2S,3R)-3-Hydroxybutane-1,2,3-tricarboxylate <=> Pyruvate + Succinate (R00409, EC 4.1.3.30). Catalysed by isocitrate/methylisocitrate lyase: BJP26_06085; methylisocitrate lyase: BJP26_06480.
Step 6: Succinate <=> Fumarate. Quinone + Succinate <=> Hydroquinone + Fumarate (R02164, EC 1.3.5.1). Catalysed by succinate dehydrogenase flavoprotein subunit: BJP26_12795; succinate dehydrogenase iron-sulfur subunit: BJP26_07895; succinate dehydrogenase cytochrome b subunit: BJP26_12805; succinate dehydrogenase membrane anchor subunit: BJP26_12800.
Step 7: Fumarate <=> (S)-Malate. (S)-Malate <=> Fumarate + H2O (R01082, EC 4.2.1.2). Catalysed by fumarate hydratase, class I: BJP26_12020; fumarate hydratase, class II: BJP26_11020.
Step 8: (S)-Malate <=> Oxaloacetate. (S)-Malate + NAD+ <=> Oxaloacetate + NADH + H+ (R00342, EC 1.1.1.37). Catalysed by malate dehydrogenase: BJP26_07915.

Reaction sequence 3
Step 1: beta-D-Glucose 6-phosphate <=> D-Glucono-1,5-lactone 6-phosphate. Reaction R02736 (BJP26_09385), as in step 1 of reaction sequence 1.
Step 2: D-Glucono-1,5-lactone 6-phosphate <=> 6-Phospho-D-gluconate. Reaction R02035 (BJP26_09390, BJP26_09315), as in step 2 of reaction sequence 1.
Step 3: 6-Phospho-D-gluconate <=> 2-Dehydro-3-deoxy-6-phospho-D-gluconate. 6-Phospho-D-gluconate <=> 2-Dehydro-3-deoxy-6-phospho-D-gluconate + H2O (R02036, EC 4.2.1.12). Catalysed by phosphogluconate dehydratase: BJP26_09395.
Step 4: 2-Dehydro-3-deoxy-6-phospho-D-gluconate <=> D-Glyceraldehyde 3-phosphate + Pyruvate (R05605, EC 4.1.2.14). Catalysed by 2-dehydro-3-deoxyphosphogluconate aldolase / (4S)-4-hydroxy-2-oxoglutarate aldolase: BJP26_09405.

Reaction sequence 4
Step 1: Catechol <=> cis,cis-Muconate. Catechol + Oxygen <=> cis,cis-Muconate (R00817, EC 1.13.11.1). Catalysed by catechol 1,2-dioxygenase: BJP26_18635.
Step 2: cis,cis-Muconate <=> (S)-5-Oxo-2,5-dihydrofuran-2-acetate (R06989, EC 5.5.1.1). Catalysed by muconate cycloisomerase: BJP26_18625.
Step 3: (S)-5-Oxo-2,5-dihydrofuran-2-acetate <=> 2-Oxo-2,3-dihydrofuran-5-acetate (R06990, EC 5.3.3.4). Catalysed by muconolactone D-isomerase: BJP26_18630.
Step 4: 2-Oxo-2,3-dihydrofuran-5-acetate <=> 3-Oxoadipate. 2-Oxo-2,3-dihydrofuran-5-acetate + H2O <=> 3-Oxoadipate (R02991, EC 3.1.1.24). Catalysed by 3-oxoadipate enol-lactonase: BJP26_18655.

Reaction sequence 5
Step 1: (S)-Malate <=> Pyruvate + CO2. (S)-Malate + NADP+ <=> Pyruvate + CO2 + NADPH + H+ (R00216, EC 1.1.1.40). Catalysed by malate dehydrogenase (oxaloacetate-decarboxylating)(NADP+): BJP26_12755.
Step 2: Pyruvate <=> Phosphoenolpyruvate. ATP + Pyruvate + Orthophosphate <=> AMP + Phosphoenolpyruvate + Diphosphate (R00206, EC 2.7.9.1). Catalysed by pyruvate, orthophosphate dikinase: BJP26_17870.

Reaction sequence 6 (genes listed for only part of it)
Step 1: CO2 + D-Ribulose 1,5-bisphosphate <=> 3-Phospho-D-glycerate. Reaction R00024. No gene is listed for this step.
Step 2: 3-Phospho-D-glycerate <=> 3-Phospho-D-glyceroyl phosphate. ATP + 3-Phospho-D-glycerate <=> ADP + 3-Phospho-D-glyceroyl phosphate (R01512, EC 2.7.2.3). Catalysed by phosphoglycerate kinase: BJP26_10230.
Step 3: 3-Phospho-D-glyceroyl phosphate <=> D-Glyceraldehyde 3-phosphate. D-Glyceraldehyde 3-phosphate + Orthophosphate + NAD+ <=> 3-Phospho-D-glyceroyl phosphate + NADH + H+ (R01061, EC 1.2.1.12). Catalysed by glyceraldehyde 3-phosphate dehydrogenase (phosphorylating): BJP26_10240.
Step 4: D-Glyceraldehyde 3-phosphate <=> Glycerone phosphate (R01015, EC 5.3.1.1). Catalysed by triosephosphate isomerase (TIM): BJP26_09995.
Step 5: D-Glyceraldehyde 3-phosphate + Glycerone phosphate <=> D-Fructose 1,6-bisphosphate. D-Fructose 1,6-bisphosphate <=> Glycerone phosphate + D-Glyceraldehyde 3-phosphate (R01068, EC 4.1.2.13). Catalysed by fructose-bisphosphate aldolase, class I: BJP26_10210.
Step 6: D-Fructose 1,6-bisphosphate <=> D-Fructose 6-phosphate. D-Fructose 1,6-bisphosphate + H2O <=> D-Fructose 6-phosphate + Orthophosphate (R00762, EC 3.1.3.11). Catalysed by fructose-1,6-bisphosphatase II / sedoheptulose-1,7-bisphosphatase: BJP26_05565.
Step 7: D-Fructose 6-phosphate + D-Glyceraldehyde 3-phosphate <=> D-Erythrose 4-phosphate + D-Xylulose 5-phosphate. Reaction R01067 (BJP26_05960), as in step 8 of reaction sequence 1.
Step 8: D-Erythrose 4-phosphate + Glycerone phosphate <=> Sedoheptulose 1,7-bisphosphate. Sedoheptulose 1,7-bisphosphate <=> Glycerone phosphate + D-Erythrose 4-phosphate (R01829, EC 4.1.2.13). Catalysed by fructose-bisphosphate aldolase, class I: BJP26_10210.
Step 9: From the product of step 7: D-Erythrose 4-phosphate + D-Fructose 6-phosphate <=> Sedoheptulose 7-phosphate + D-Glyceraldehyde 3-phosphate. Reaction R08575 (BJP26_05965), as in step 7 of reaction sequence 1.
Step 10: From the product of step 8: Sedoheptulose 1,7-bisphosphate <=> Sedoheptulose 7-phosphate. Sedoheptulose 1,7-bisphosphate + H2O <=> Sedoheptulose 7-phosphate + Orthophosphate (R01845, EC 3.1.3.11, 3.1.3.37). Catalysed by fructose-1,6-bisphosphatase II / sedoheptulose-1,7-bisphosphatase: BJP26_05565.
Step 11: Sedoheptulose 7-phosphate + D-Glyceraldehyde 3-phosphate <=> D-Ribose 5-phosphate + D-Xylulose 5-phosphate. Reaction R01641 (BJP26_05960), as in step 6 of reaction sequence 1.
Step 12: D-Ribose 5-phosphate <=> D-Ribulose 5-phosphate. Reaction R01056 (BJP26_05955, BJP26_04485), as in step 5 of reaction sequence 1.
Step 13: From the product of step 11: D-Xylulose 5-phosphate <=> D-Ribulose 5-phosphate. Reaction R01529 (BJP26_02050), as in step 4 of reaction sequence 1.
Step 14: D-Ribulose 5-phosphate <=> D-Ribulose 1,5-bisphosphate. Reaction R01523. No gene is listed for this step.

Reaction sequence 7 (genes listed for only part of it)
Step 1: Acetyl-CoA <=> Pyruvate. Reaction R01196 or R10866. No gene is listed for this step.
Step 2: Pyruvate <=> Phosphoenolpyruvate. Reaction R00206 (BJP26_17870), as in step 2 of reaction sequence 5.
Step 3: Phosphoenolpyruvate <=> Oxaloacetate. Orthophosphate + Oxaloacetate <=> H2O + Phosphoenolpyruvate + CO2 (R00345, EC 4.1.1.31). Catalysed by phosphoenolpyruvate carboxylase: BJP26_02565.
Step 4: Oxaloacetate <=> (S)-Malate. Reaction R00342 (BJP26_07915), as in step 8 of reaction sequence 2.
Step 5: (S)-Malate <=> Fumarate. Reaction R01082 (BJP26_12020, BJP26_11020), as in step 7 of reaction sequence 2.
Step 6: Fumarate <=> Succinate. Reaction R02164 (BJP26_12795, BJP26_07895, BJP26_12805, BJP26_12800), as in step 6 of reaction sequence 2.
Step 7: Succinate <=> Succinyl-CoA. ATP + Succinate + CoA <=> ADP + Orthophosphate + Succinyl-CoA (R00405, EC 6.2.1.5). Catalysed by succinyl-CoA synthetase alpha subunit: BJP26_07925; succinyl-CoA synthetase beta subunit: BJP26_02825.
Step 8: Succinyl-CoA <=> 2-Oxoglutarate. Reaction R01197. No gene is listed for this step.
Step 9: 2-Oxoglutarate <=> Isocitrate. Isocitrate + NADP+ <=> 2-Oxoglutarate + CO2 + NADPH + H+ (R00267, EC 1.1.1.42). Catalysed by isocitrate dehydrogenase: BJP26_09125.
Step 10: Isocitrate <=> cis-Aconitate. Isocitrate <=> cis-Aconitate + H2O (R01900, EC 4.2.1.3). Catalysed by aconitate hydratase: BJP26_05885.
Step 11: cis-Aconitate <=> Citrate. Citrate <=> cis-Aconitate + H2O (R01325, EC 4.2.1.3). Catalysed by aconitate hydratase: BJP26_05885.
Step 12: Citrate <=> (3S)-Citryl-CoA. Reaction R01322. No gene is listed for this step.
Step 13: (3S)-Citryl-CoA <=> Oxaloacetate + Acetyl-CoA. Reaction R00354. No gene is listed for this step.

Reaction sequence 8
Step 1: Sulfate <=> Adenylyl sulfate. ATP + Sulfate <=> Diphosphate + Adenylyl sulfate (R00529, EC 2.7.7.4). Catalysed by bifunctional enzyme CysN/CysC: BJP26_08950; sulfate adenylyltransferase subunit 2: BJP26_08945.
Step 2: Adenylyl sulfate <=> 3'-Phosphoadenylyl sulfate. ATP + Adenylyl sulfate <=> ADP + 3'-Phosphoadenylyl sulfate (R00509, EC 2.7.1.25). Catalysed by bifunctional enzyme CysN/CysC: BJP26_08950.
Step 3: 3'-Phosphoadenylyl sulfate <=> Sulfite. Thioredoxin + 3'-Phosphoadenylyl sulfate <=> Thioredoxin disulfide + Sulfite + Adenosine 3',5'-bisphosphate (R02021, EC 1.8.4.8). Catalysed by phosphoadenosine phosphosulfate reductase: BJP26_10640.
Step 4: Sulfite <=> Hydrogen sulfide. Hydrogen sulfide + 3 NADP+ + 3 H2O <=> Sulfite + 3 NADPH + 3 H+ (R00858, EC 1.8.1.2). Catalysed by sulfite reductase (NADPH) flavoprotein alpha-component: BJP26_13180.

Reaction sequence 9 (genes listed for only part of it)
Step 1: D-Galacturonate <=> D-Tagaturonate (R01983, EC 5.3.1.12). Catalysed by glucuronate isomerase: BJP26_13415.
Step 2: D-Tagaturonate <=> D-Altronate. Reaction R02555. No gene is listed for this step.
Step 3: D-Altronate <=> 2-Dehydro-3-deoxy-D-gluconate. D-Altronate <=> 2-Dehydro-3-deoxy-D-gluconate + H2O (R01540, EC 4.2.1.7). Catalysed by altronate hydrolase: BJP26_13425.
Step 4: 2-Dehydro-3-deoxy-D-gluconate <=> 2-Dehydro-3-deoxy-6-phospho-D-gluconate. ATP + 2-Dehydro-3-deoxy-D-gluconate <=> ADP + 2-Dehydro-3-deoxy-6-phospho-D-gluconate (R01541, EC 2.7.1.45). Catalysed by 2-dehydro-3-deoxygluconokinase: BJP26_01800, BJP26_13400.
Step 5: 2-Dehydro-3-deoxy-6-phospho-D-gluconate <=> Pyruvate + D-Glyceraldehyde 3-phosphate. Reaction R05605 (BJP26_09405), as in step 4 of reaction sequence 3.

Reaction sequence 10 (genes listed for only part of it)
Step 1: Nicotinate <=> 6-Hydroxynicotinate. Reaction R09473. No gene is listed for this step.
Step 2: 6-Hydroxynicotinate <=> 2,5-Dihydroxypyridine. Reaction R08764. No gene is listed for this step.
Step 3: 2,5-Dihydroxypyridine <=> N-Formylmaleamic acid. 2,5-Dihydroxypyridine + Oxygen <=> N-Formylmaleamic acid (R09125, EC 1.13.11.9). Catalysed by 2,5-dihydroxypyridine 5,6-dioxygenase: BJP26_14900.
Step 4: N-Formylmaleamic acid <=> Maleamate. N-Formylmaleamic acid + H2O <=> Maleamate + Formate (R09126, EC 3.5.1.106). Catalysed by N-formylmaleamate deformylase: BJP26_14895.
Step 5: Maleamate <=> Maleic acid. Maleic acid + Ammonia <=> Maleamate + H2O (R03540, EC 3.5.1.107). Catalysed by maleamate amidohydrolase: BJP26_14905.
Step 6: Maleic acid <=> Fumarate. Reaction R01087. No gene is listed for this step.

Further reactions
* Acetyl-CoA <=> Malonyl-CoA. ATP + Acetyl-CoA + HCO3- <=> ADP + Orthophosphate + Malonyl-CoA (R00742, EC 6.4.1.2). Catalysed by acetyl-CoA carboxylase, biotin carboxylase subunit: BJP26_06010; acetyl-CoA carboxylase carboxyl transferase subunit alpha: BJP26_07575; acetyl-CoA carboxylase carboxyl transferase subunit beta: BJP26_07455; acetyl-CoA carboxylase biotin carboxyl carrier protein: BJP26_06015.
* 3-Hydroxypropionyl-CoA <=> Propenoyl-CoA. 3-Hydroxypropionyl-CoA <=> Propenoyl-CoA + H2O (R03045, EC 4.2.1.17). Catalysed by enoyl-CoA hydratase: BJP26_12920.
* Propanoyl-CoA <=> (S)-Methylmalonyl-CoA. ATP + Propanoyl-CoA + HCO3- <=> ADP + Orthophosphate + (S)-Methylmalonyl-CoA (R01859, EC 6.4.1.3). Catalysed by propionyl-CoA carboxylase alpha subunit: BJP26_03625; propionyl-CoA carboxylase beta subunit: BJP26_03590.
* (S)-Methylmalonyl-CoA <=> (R)-Methylmalonyl-CoA. (R)-Methylmalonyl-CoA <=> (S)-Methylmalonyl-CoA (R02765, EC 5.1.99.1). Catalysed by methylmalonyl-CoA/ethylmalonyl-CoA epimerase: BJP26_03600.
* (R)-Methylmalonyl-CoA <=> Succinyl-CoA (R00833, EC 5.4.99.2). Catalysed by methylmalonyl-CoA mutase: BJP26_03605.
* Crotonoyl-CoA <=> (S)-3-Hydroxybutanoyl-CoA. (S)-3-Hydroxybutanoyl-CoA <=> Crotonoyl-CoA + H2O (R03026, EC 4.2.1.17). Catalysed by enoyl-CoA hydratase: BJP26_12920.
* (S)-3-Hydroxybutanoyl-CoA <=> Acetoacetyl-CoA. (S)-3-Hydroxybutanoyl-CoA + NAD+ <=> Acetoacetyl-CoA + NADH + H+ (R01975, EC 1.1.1.35). Catalysed by 3-hydroxyacyl-CoA dehydrogenase: BJP26_07835, BJP26_10290.
* Acetoacetyl-CoA <=> Acetyl-CoA. 2 Acetyl-CoA <=> CoA + Acetoacetyl-CoA (R00238, EC 2.3.1.16, 2.3.1.9). Catalysed by acetyl-CoA C-acetyltransferase: BJP26_05030, BJP26_05245, BJP26_06340, BJP26_16280, BJP26_17090, BJP26_18705; acetyl-CoA acyltransferase: BJP26_07840.
* 2-Hydroxymuconate <=> gamma-Oxalocrotonate (R03966, EC 5.3.2.6). Catalysed by 4-oxalocrotonate tautomerase: BJP26_06300.
* 2-Hydroxy-2,4-pentadienoate <=> 4-Hydroxy-2-oxopentanoate. 2-Hydroxy-2,4-pentadienoate + H2O <=> 4-Hydroxy-2-oxopentanoate (R02601, EC 4.2.1.80). Catalysed by 2-keto-4-pentenoate hydratase: BJP26_13435.
* 2-Hydroxy-5-methyl-cis,cis-muconate <=> 2-Oxo-5-methyl-cis-muconate (R05389, EC 5.3.2.6). Catalysed by 4-oxalocrotonate tautomerase: BJP26_06300.
* Acetoacetyl-CoA <=> (R)-3-Hydroxybutanoyl-CoA. (R)-3-Hydroxybutanoyl-CoA + NADP+ <=> Acetoacetyl-CoA + NADPH + H+ (R01977, EC 1.1.1.36). Catalysed by acetoacetyl-CoA reductase: BJP26_02115.
* (2S)-Ethylmalonyl-CoA <=> (2R)-Ethylmalonyl-CoA (R09979, EC 5.1.99.1). Catalysed by methylmalonyl-CoA/ethylmalonyl-CoA epimerase: BJP26_03600.
* Oxaloacetate + Acetyl-CoA <=> Citrate. Citrate + CoA <=> Acetyl-CoA + H2O + Oxaloacetate (R00351, EC 2.3.3.1, 2.3.3.5). Catalysed by citrate synthase: BJP26_10055; 2-methylcitrate synthase: BJP26_06485.
* Isocitrate <=> Oxalosuccinate. Isocitrate + NADP+ <=> Oxalosuccinate + NADPH + H+ (R01899, EC 1.1.1.42). Catalysed by isocitrate dehydrogenase: BJP26_09125.
* Oxalosuccinate <=> 2-Oxoglutarate. Oxalosuccinate <=> 2-Oxoglutarate + CO2 (R00268, EC 1.1.1.42). Catalysed by isocitrate dehydrogenase: BJP26_09125.
* 2-Oxoglutarate <=> L-Glutamate. L-Glutamate + NADP+ + H2O <=> 2-Oxoglutarate + Ammonia + NADPH + H+ (R00248, EC 1.4.1.13). Catalysed by glutamate synthase (NADPH) large chain: BJP26_04085; glutamate synthase (NADPH) small chain: BJP26_04075.
* 5-Oxopentanoate <=> Glutarate. 5-Oxopentanoate + NAD+ + H2O <=> Glutarate + NADH + H+ (R02401, EC 1.2.1.20). Catalysed by succinate-semialdehyde dehydrogenase / glutarate-semialdehyde dehydrogenase: BJP26_04895.
* Glutarate <=> Glutaryl-CoA. Glutarate + Succinyl-CoA <=> Glutaryl-CoA + Succinate (R13035, EC 2.8.3.-). Catalysed by glutaryl-CoA transferase: BJP26_10670.
* Glycine <=> L-Serine. 5,10-Methylenetetrahydrofolate + Glycine + H2O <=> Tetrahydrofolate + L-Serine (R00945, EC 2.1.2.1). Catalysed by glycine hydroxymethyltransferase: glyA (BJP26_04490), glyA (BJP26_09810).
* Hydroxypyruvate <=> D-Glycerate. D-Glycerate + NAD+ <=> Hydroxypyruvate + NADH + H+ (R01388, EC 1.1.1.26). Catalysed by glyoxylate reductase: BJP26_10560.
* 2-Phospho-D-glycerate <=> Phosphoenolpyruvate. 2-Phospho-D-glycerate <=> Phosphoenolpyruvate + H2O (R00658, EC 4.2.1.11). Catalysed by enolase 1/2/3: BJP26_16775.
* trans-Cinnamate <=> cis-3-(3-Carboxyethenyl)-3,5-cyclohexadiene-1,2-diol. trans-Cinnamate + Oxygen + NADH + H+ <=> cis-3-(3-Carboxyethenyl)-3,5-cyclohexadiene-1,2-diol + NAD+ (R06783, EC 1.14.12.19). Catalysed by 3-phenylpropionate/trans-cinnamate dioxygenase ferredoxin reductase component: BJP26_09355.
* trans-3-Hydroxycinnamate <=> trans-2,3-Dihydroxycinnamate. trans-3-Hydroxycinnamate + Oxygen + NADH + H+ <=> trans-2,3-Dihydroxycinnamate + H2O + NAD+ (R06787, EC 1.14.13.127). Catalysed by 3-(3-hydroxy-phenyl)propionate hydroxylase: BJP26_14910.
* 4-Methylbenzyl alcohol <=> p-Tolualdehyde. 4-Methylbenzyl alcohol + NAD+ <=> p-Tolualdehyde + NADH + H+ (R05282, EC 1.1.1.90). Catalysed by aryl-alcohol dehydrogenase: BJP26_16315.
* 2-Methylbenzyl alcohol <=> 2-Methylbenzaldehyde. 2-Methylbenzyl alcohol + NAD+ <=> 2-Methylbenzaldehyde + NADH + H+ (R05348, EC 1.1.1.90). Catalysed by aryl-alcohol dehydrogenase: BJP26_16315.
* 3-Methylbenzyl alcohol <=> 3-Methylbenzaldehyde. 3-Methylbenzyl alcohol + NAD+ <=> 3-Methylbenzaldehyde + NADH + H+ (R05347, EC 1.1.1.90). Catalysed by aryl-alcohol dehydrogenase: BJP26_16315.
* 2-(1,2-Epoxy-1,2-dihydrophenyl)acetyl-CoA <=> 2-Oxepin-2(3H)-ylideneacetyl-CoA (R09837, EC 5.3.3.18). Catalysed by 2-(1,2-epoxy-1,2-dihydrophenyl)acetyl-CoA isomerase: BJP26_12905, BJP26_16285.
* 3-Oxo-5,6-dehydrosuberyl-CoA <=> 5-Carboxy-2-pentenoyl-CoA. 3-Oxo-5,6-dehydrosuberyl-CoA + CoA <=> 5-Carboxy-2-pentenoyl-CoA + Acetyl-CoA (R09839, EC 2.3.1.223). Catalysed by 2-(1,2-epoxy-1,2-dihydrophenyl)acetyl-CoA isomerase: BJP26_12905, BJP26_16285.
* 5-Carboxy-2-pentenoyl-CoA <=> (3S)-3-Hydroxyadipyl-CoA. 5-Carboxy-2-pentenoyl-CoA + H2O <=> (3S)-3-Hydroxyadipyl-CoA (R06942, EC 4.2.1.17). Catalysed by enoyl-CoA hydratase: BJP26_12920.
* (3S)-3-Hydroxyadipyl-CoA <=> 3-Oxoadipyl-CoA. (3S)-3-Hydroxyadipyl-CoA + NAD+ <=> 3-Oxoadipyl-CoA + NADH + H+ (R06941, EC 1.1.1.157). Catalysed by 3-hydroxybutyryl-CoA dehydrogenase: BJP26_02525, BJP26_18740.
* 3-Oxoadipyl-CoA <=> Succinyl-CoA. Succinyl-CoA + Acetyl-CoA <=> CoA + 3-Oxoadipyl-CoA (R00829, EC 2.3.1.16, 2.3.1.174). Catalysed by acetyl-CoA acyltransferase: BJP26_07840; 3-oxoadipyl-CoA thiolase: BJP26_18650, BJP26_18985.
* Acetate <=> Acetyl-CoA. ATP + Acetate + CoA <=> AMP + Diphosphate + Acetyl-CoA (R00235, EC 6.2.1.1). Catalysed by acetyl-CoA synthetase: BJP26_09920.
* 10-Formyltetrahydrofolate <=> 5,10-Methenyltetrahydrofolate. 5,10-Methenyltetrahydrofolate + H2O <=> 10-Formyltetrahydrofolate + H+ (R01655, EC 3.5.4.9). Catalysed by methylenetetrahydrofolate dehydrogenase (NADP+) / methenyltetrahydrofolate cyclohydrolase: BJP26_02480.
* 5,10-Methenyltetrahydrofolate <=> 5,10-Methylenetetrahydrofolate. 5,10-Methylenetetrahydrofolate + NADP+ <=> 5,10-Methenyltetrahydrofolate + NADPH (R01220, EC 1.5.1.5). Catalysed by methylenetetrahydrofolate dehydrogenase (NADP+) / methenyltetrahydrofolate cyclohydrolase: BJP26_02480.
* 5,10-Methylenetetrahydrofolate <=> 5-Methyltetrahydrofolate. 5-Methyltetrahydrofolate + NAD+ <=> 5,10-Methylenetetrahydrofolate + NADH + H+ (R07168, EC 1.5.1.54). Catalysed by methylenetetrahydrofolate reductase (NADH): BJP26_06120.
* (2R)-3-Sulfolactate <=> 3-Sulfopyruvate. (2R)-3-Sulfolactate + NAD+ <=> 3-Sulfopyruvate + NADH + H+ (R07136, EC 1.1.1.37). Catalysed by malate dehydrogenase: BJP26_07915.
* L-Aspartate <=> 4-Phospho-L-aspartate. ATP + L-Aspartate <=> ADP + 4-Phospho-L-aspartate (R00480, EC 2.7.2.4). Catalysed by aspartate kinase: BJP26_03805.
* 4-Phospho-L-aspartate <=> L-Aspartate 4-semialdehyde. L-Aspartate 4-semialdehyde + Orthophosphate + NADP+ <=> 4-Phospho-L-aspartate + NADPH + H+ (R02291, EC 1.2.1.11). Catalysed by aspartate-semialdehyde dehydrogenase: BJP26_07270.
* 3-Oxopropanoate <=> Acetyl-CoA. 3-Oxopropanoate + CoA + NAD+ <=> Acetyl-CoA + CO2 + NADH + H+ (R00705, EC 1.2.1.18, 1.2.1.27). Catalysed by malonate-semialdehyde dehydrogenase (acetylating) / methylmalonate-semialdehyde dehydrogenase: BJP26_00270.
* 3-Oxopropanoate <=> Acetyl-CoA. 3-Oxopropanoate + CoA + NADP+ <=> Acetyl-CoA + CO2 + NADPH + H+ (R00706, EC 1.2.1.18). Catalysed by malonate-semialdehyde dehydrogenase (acetylating) / methylmalonate-semialdehyde dehydrogenase: BJP26_00270.
* Oxaloacetate <=> Phosphoenolpyruvate. ATP + Oxaloacetate <=> ADP + Phosphoenolpyruvate + CO2 (R00341, EC 4.1.1.49). Catalysed by phosphoenolpyruvate carboxykinase (ATP): BJP26_08570.
* 3-(Methylthio)propanoyl-CoA <=> 3-(Methylthio)acryloyl-CoA. 3-(Methylthio)propanoyl-CoA + Acceptor <=> 3-(Methylthio)acryloyl-CoA + Reduced acceptor (R11130, EC 1.3.99.41). Catalysed by 3-(methylsulfanyl)propanoyl-CoA dehydrogenase: BJP26_01370, BJP26_07870.
* Benzyl alcohol <=> Benzaldehyde. Benzyl alcohol + NAD+ <=> Benzaldehyde + NADH + H+ (R01763, EC 1.1.1.90). Catalysed by aryl-alcohol dehydrogenase: BJP26_16315.
* Benzene <=> Phenol. Benzene + Oxygen + NADH + H+ <=> Phenol + NAD+ + H2O (R10042, EC 1.14.13.244). Catalysed by phenol/toluene 2-monooxygenase (NADH) P3/A3: BJP26_18680; phenol/toluene 2-monooxygenase (NADH) P1/A1: BJP26_18670; phenol/toluene 2-monooxygenase (NADH) P2/A2: BJP26_18675; phenol/toluene 2-monooxygenase (NADH) P4/A4: BJP26_18685; phenol/toluene 2-monooxygenase (NADH) P5/A5: BJP26_18690.
* Phenol <=> Catechol. Phenol + Oxygen + NADH + H+ <=> Catechol + NAD+ + H2O (R10043, EC 1.14.13.244). Catalysed by phenol/toluene 2-monooxygenase (NADH) P3/A3: BJP26_18680; phenol/toluene 2-monooxygenase (NADH) P1/A1: BJP26_18670; phenol/toluene 2-monooxygenase (NADH) P2/A2: BJP26_18675; phenol/toluene 2-monooxygenase (NADH) P4/A4: BJP26_18685; phenol/toluene 2-monooxygenase (NADH) P5/A5: BJP26_18690.
* Acetaldehyde <=> Acetate. Acetaldehyde + NAD+ + H2O <=> Acetate + NADH + H+ (R00710, EC 1.2.1.3). Catalysed by aldehyde dehydrogenase (NAD+): BJP26_16120.
* Acetaldehyde <=> Acetate. Acetaldehyde + NADP+ + H2O <=> Acetate + NADPH + H+ (R00711, EC 1.2.1.-). Catalysed by aldehyde dehydrogenase: BJP26_06995, BJP26_09870, BJP26_19205.
* Glycolate <=> Glyoxylate. Glycolate + NAD+ <=> Glyoxylate + NADH + H+ (R00717, EC 1.1.1.26). Catalysed by glyoxylate reductase: BJP26_10560.
* Succinate <=> Succinyl-CoA. Succinyl-CoA + Acetate <=> Acetyl-CoA + Succinate (R10343, EC 2.8.3.18). Catalysed by succinyl-CoA:acetate CoA-transferase: BJP26_06985, BJP26_19195.
* Fumarate + Acetoacetate <=> 4-Fumarylacetoacetate. Acetoacetate + Fumarate <=> 4-Fumarylacetoacetate + H2O (R01364, EC 3.7.1.2). Catalysed by fumarylacetoacetate (FAA) hydrolase: BJP26_06365.
* (S)-Malate <=> Glyoxylate. (S)-Malate + CoA <=> Acetyl-CoA + H2O + Glyoxylate (R00472, EC 2.3.3.9). Catalysed by malate synthase: BJP26_09010.
* Pyruvate <=> Phosphoenolpyruvate. ATP + Pyruvate <=> ADP + Phosphoenolpyruvate (R00200, EC 2.7.1.40). Catalysed by pyruvate kinase: BJP26_02660.
* Pyruvate <=> Acetyl-CoA. Pyruvate + CoA + NAD+ <=> Acetyl-CoA + CO2 + NADH + H+ (R00209, EC 1.2.1.104). Catalysed by pyruvate dehydrogenase E1 component subunit alpha: BJP26_08805; pyruvate dehydrogenase E1 component subunit beta: BJP26_08800; dihydrolipoyl dehydrogenase: BJP26_07940, BJP26_12380; pyruvate dehydrogenase E2 component (dihydrolipoyllysine-residue acetyltransferase): BJP26_12395.
* Succinate semialdehyde <=> Succinate. Succinate semialdehyde + NAD+ + H2O <=> Succinate + NADH + H+ (R00713, EC 1.2.1.16). Catalysed by succinate-semialdehyde dehydrogenase / glutarate-semialdehyde dehydrogenase: BJP26_04895.
* Succinate semialdehyde <=> Succinate. Succinate semialdehyde + NADP+ + H2O <=> Succinate + NADPH + H+ (R00714, EC 1.2.1.16, 1.2.1.79). Catalysed by succinate-semialdehyde dehydrogenase / glutarate-semialdehyde dehydrogenase: BJP26_04895.
* (S)-3-Hydroxybutanoyl-CoA <=> Acetoacetyl-CoA. (S)-3-Hydroxybutanoyl-CoA + NADP+ <=> Acetoacetyl-CoA + NADPH + H+ (R01976, EC 1.1.1.157). Catalysed by 3-hydroxybutyryl-CoA dehydrogenase: BJP26_02525, BJP26_18740.
* 4-Methylcatechol <=> 3-Methyl-cis,cis-hexadienedioate. 4-Methylcatechol + Oxygen <=> 3-Methyl-cis,cis-hexadienedioate (R05299, EC 1.13.11.1). Catalysed by catechol 1,2-dioxygenase: BJP26_18635.
* 3-Methyl-cis,cis-hexadienedioate <=> 3-Methylmuconolactone (R09229, EC 5.5.1.1). Catalysed by muconate cycloisomerase: BJP26_18625.
* Adipyl-CoA <=> 5-Carboxy-2-pentenoyl-CoA. Adipyl-CoA + FAD <=> 5-Carboxy-2-pentenoyl-CoA + FADH2 (R06943, EC 1.3.99.-). Catalysed by acyl-CoA dehydrogenase: BJP26_12740.
* L-Glutamate <=> L-Glutamine. 2 L-Glutamate + NADP+ <=> L-Glutamine + 2-Oxoglutarate + NADPH + H+ (R00114, EC 1.4.1.13). Catalysed by glutamate synthase (NADPH) large chain: BJP26_04085; glutamate synthase (NADPH) small chain: BJP26_04075.
* L-Glutamate <=> 2-Oxoglutarate. L-Glutamate + NAD+ + H2O <=> 2-Oxoglutarate + Ammonia + NADH + H+ (R00243, EC 1.4.1.2). Catalysed by glutamate dehydrogenase: BJP26_06840.

This pathway is Microbial metabolism in diverse environments - Sphingomonas melonis.
KEGG pathway smy01120
Class: Pathway map
